One subsystem of AGORA 1.03 Cellulosimicrobium cellulans J36, a genome-scale metabolic model of Cellulosimicrobium cellulans J36: 19 reactions and 5 genes.

1. 1-deoxy-D-xylulose 5-phosphate synthase, EC 2.2.1.7
   Glyceraldehyde 3-phosphate + H+ + pyruvate => CO2 + 1-deoxy-D-xylulose 5-phosphate  (cytosol)

2. 1-deoxy-D-xylulose reductoisomerase, reversible
   1-deoxy-D-xylulose 5-phosphate + H+ + NADPH <=> 2-C-methyl-D-erythritol 4-phosphate + NADP+  (cytosol)
   Genes: g.216424.CDS.1394

3. 2-C-methyl-D-erythritol 4-phosphate cytidylyltransferase, EC 2.7.7.60
   2-C-methyl-D-erythritol 4-phosphate + CTP + H+ => 4-(cytidine 5-diphospho)-2-C-methyl-D-erythritol + Diphosphate  (cytosol)

4. 4-(cytidine 5-diphospho)-2-C-methyl-D-erythritol kinase, EC 2.7.1.148
   4-(cytidine 5-diphospho)-2-C-methyl-D-erythritol + ATP => 2-phospho-4-(cytidine 5-diphospho)-2-C-methyl-D-erythritol + ADP + H+  (cytosol)
   Genes: g.216424.CDS.2627

5. 2-C-methyl-D-erythritol 2,4-cyclodiphosphate synthase, EC 4.6.1.12
   2-phospho-4-(cytidine 5-diphospho)-2-C-methyl-D-erythritol => 2-C-methyl-D-erythritol 2,4-cyclodiphosphate + CMP  (cytosol)
   Genes: g.216424.CDS.2308

6. 2C-methyl-D-erythritol 2,4 cyclodiphosphate dehydratase
   2-C-methyl-D-erythritol 2,4-cyclodiphosphate + NADH => 1-hydroxy-2-methyl-2-(E)-butenyl 4-diphosphate + H2O + NAD+  (cytosol)

7. 1-hydroxy-2-methyl-2-(E)-butenyl 4-diphosphate reductase (dmpp), EC 1.17.1.2
   1-hydroxy-2-methyl-2-(E)-butenyl 4-diphosphate + H+ + NADH => Dimethylallyl diphosphate + H2O + NAD+  (cytosol)
   Genes: g.216424.CDS.2436

8. 4-hydroxy-3-methylbut-2-enyl diphosphate reductase (NADP), reversible
   1-hydroxy-2-methyl-2-(E)-butenyl 4-diphosphate + H+ + NADPH <=> Dimethylallyl diphosphate + H2O + NADP+  (cytosol)
   Genes: g.216424.CDS.2436

9. 1-hydroxy-2-methyl-2-(E)-butenyl 4-diphosphate reductase (ipdp), EC 1.17.1.2
   1-hydroxy-2-methyl-2-(E)-butenyl 4-diphosphate + H+ + NADH => H2O + Isopentenyl diphosphate + NAD+  (cytosol)
   Genes: g.216424.CDS.2436

10. all-trans-Heptaprenyltransferase
   all-trans-Heptaprenyl diphosphate + Isopentenyl diphosphate => all-trans-Octaprenyl diphosphate + Diphosphate  (cytosol)
   Genes: unknown gene

11. All-trans-Octaprenyltransferase
   Isopentenyl diphosphate + all-trans-Octaprenyl diphosphate => all-trans-Nonaprenyl diphosphate; solanesyl diphosphate + Diphosphate  (cytosol)
   Genes: unknown gene

12. All-trans-Isopentyltransferase
   all-trans-Nonaprenyl diphosphate; solanesyl diphosphate + Isopentenyl diphosphate <=> all trans Decaprenyl diphosphate + Diphosphate  (cytosol)
   Genes: unknown gene

13. trans-hexaprenyltranstransferase, EC 2.5.1.-
   all-trans-Hexaprenyl diphosphate + Isopentenyl diphosphate => all-trans-Heptaprenyl diphosphate + Diphosphate  (cytosol)
   Genes: unknown gene

14. Hexaprenyl-pyrophosphate-synthase
   Farnesyl diphosphate + 3 Isopentenyl diphosphate => all-trans-Hexaprenyl diphosphate + 3 Diphosphate  (cytosol)
   Genes: unknown gene

15. prenyl transferase
   Farnesyl diphosphate + 4 Isopentenyl diphosphate => all-trans-Heptaprenyl diphosphate + 4 Diphosphate  (cytosol)

16. isopentenyl-diphosphateNAD(P)+ oxidoreductase
   1-hydroxy-2-methyl-2-(E)-butenyl 4-diphosphate + H+ + NADPH => H2O + Isopentenyl diphosphate + NADP+  (cytosol)
   Genes: g.216424.CDS.2436

17. geranylgeranyltransferase
   2 2-trans,6-trans,10-trans-geranylgeranyl diphosphate(3-) <=> Prephytoene diphosphate + Diphosphate  (cytosol)
   Genes: g.216424.CDS.900

18. geranylgeranyltransferase
   Prephytoene diphosphate <=> Phytoene + Diphosphate  (cytosol)
   Genes: g.216424.CDS.900

19. geranylgeranyltransferase
   Prephytoene diphosphate <=> 15-cis-Phytoene + Diphosphate  (cytosol)
   Genes: g.216424.CDS.900

Subsystem: Terpenoid backbone biosynthesis